AAA027J17_SEED_model (joshamilton/Hamilton_acI_2017): Lysine biosynthesis
Organism: an organism or community that the file does not name
5 reactions and 5 genes.
The model file names no subsystems; reactions are grouped by the subsystem or pathway that their identifiers have in BiGG, VMH, KEGG or MetaCyc, so a group may be only a fragment of its pathway.

1. LL-2,6-Diaminoheptanedioate 2-epimerase, EC 5.1.1.7
   LL-2,6-Diaminopimelate <=> meso-2,6-Diaminopimelate  (cytosol_0)
   Genes: AAA027J17_CDS_1797

2. UDP-N-acetylmuramoyl-L-alanyl-D-glutamate:meso-2,6-, EC 6.3.2.13
   ATP + UDP-N-acetylmuramoyl-L-alanyl-D-glutamate + meso-2,6-Diaminopimelate => H+ + Phosphate + UDP-N-acetylmuramoyl-L-alanyl-D-gamma-glutamyl-meso-2-6-diaminopimelate + ADP  (cytosol_0)
   Genes: AAA027J17_CDS_1315 or AAA027J17_CDS_1278

3. meso-2,6-Diaminoheptanedioate carboxy-lyase, EC 4.1.1.20
   H+ + meso-2,6-Diaminopimelate => CO2 + L-Lysine  (cytosol_0)
   Genes: AAA027J17_CDS_1506

4. Succinyl-CoA:2,3,4,5-tetrahydropyridine-2,6-dicarboxylate, EC 2.3.1.117
   CoA + N-Succinyl-L-2-amino-6-oxopimelate => Succinyl-CoA + H2O + tetrahydrodipicolinate  (cytosol_0)
   Genes: AAA027J17_CDS_1012

5. rxn03012, EC 3.5.99.-
   L-2-Amino-6-oxopimelate => H+ + H2O + tetrahydrodipicolinate  (cytosol_0)
   Genes: unknown gene